Pathway: Nucleotide metabolism - Alloalcanivorax venustensis
KEGG pathway avj01232
Organism: Alloalcanivorax venustensis (Prokaryotes > Bacteria > other Gammaproteobacteria > Alloalcanivorax)
Derived from the reference map by orthology, which does not show that the pathway is active here.
Only part of this genome's gene assignments is listed here.
Class: Pathway map

[Adenine ribonucleotide biosynthesis, IMP => ADP,ATP (module M00049, complete in this genome)]
Step 1: IMP => N6-(1,2-Dicarboxyethyl)-AMP. Reaction R01135.
Step 2: N6-(1,2-Dicarboxyethyl)-AMP => AMP. N6-(1,2-Dicarboxyethyl)-AMP <=> Fumarate + AMP (R01083, EC 4.3.2.2). Catalysed by adenylosuccinate lyase: purB (ACMG4O_11565).
Step 3: AMP <=> ADP. Reaction R00127 or R00333.
Step 4: ADP <=> ATP. ATP + NDP <=> ADP + Nucleoside triphosphate (R00331, EC 2.7.4.6). Catalysed by nucleoside-diphosphate kinase: ndk (ACMG4O_06890).

[Deoxyribonucleotide biosynthesis, ADP/GDP/CDP/UDP => dATP/dGTP/dCTP/dUTP (module M00053, partly present)]
Step 1: ADP => dADP. Reaction R02017.
Step 2: dADP <=> dATP. ATP + dADP <=> ADP + dATP (R01137, EC 2.7.4.6). Catalysed by nucleoside-diphosphate kinase: ndk.
Step 3: New starting compound: GDP => dGDP. Reaction R02019.
Step 4: dGDP <=> dGTP. ATP + dGDP <=> ADP + dGTP (R01857, EC 2.7.4.6). Catalysed by nucleoside-diphosphate kinase: ndk.
Step 5: New starting compound: CDP => dCDP. Reaction R02024.
Step 6: dCDP <=> dCTP. ATP + dCDP <=> ADP + dCTP (R02326, EC 2.7.4.6). Catalysed by nucleoside-diphosphate kinase: ndk.
Step 7: New starting compound: UDP <=> dUDP. Reaction R02018.
Step 8: dUDP <=> dUTP. ATP + dUDP <=> ADP + dUTP (R02331, EC 2.7.4.6). Catalysed by nucleoside-diphosphate kinase: ndk.

[Pyrimidine deoxyribonucleotide biosynthesis, UDP => dTTP (module M00938, partly present)]
Step 1: UDP <=> dUDP. Reaction R02018.
Step 2: dUDP <=> dUTP. Reaction R02331 (ndk), as in step 8 of module M00053.
Step 3: dUTP => dUMP. dUTP + H2O <=> dUMP + Diphosphate (R02100, EC 3.6.1.23). Catalysed by dUTP diphosphatase: dut (ACMG4O_02395).
Step 4: dUMP => dTMP. Reaction R02101 or R06613.
Step 5: dTMP => dTDP. ATP + dTMP <=> ADP + dTDP (R02094, EC 2.7.4.9). Catalysed by dTMP kinase: tmk (ACMG4O_12130).
Step 6: dTDP <=> dTTP. ATP + dTDP <=> ADP + dTTP (R02093, EC 2.7.4.6). Catalysed by nucleoside-diphosphate kinase: ndk.

[Guanine ribonucleotide biosynthesis, IMP => GDP,GTP (module M00050, partly present)]
Step 1: IMP => Xanthosine 5'-phosphate. Reaction R01130.
Step 2: Xanthosine 5'-phosphate => GMP. ATP + Xanthosine 5'-phosphate + Ammonia <=> AMP + Diphosphate + GMP (R01230, EC 6.3.5.2). Catalysed by GMP synthase (glutamine-hydrolysing): guaA (ACMG4O_06960). Alternatively: ATP + Xanthosine 5'-phosphate + L-Glutamine + H2O <=> AMP + Diphosphate + GMP + L-Glutamate (R01231, EC 6.3.5.2). Catalysed by GMP synthase (glutamine-hydrolysing): guaA.
Step 3: GMP <=> GDP. Reaction R00332.
Step 4: GDP <=> GTP. ATP + GDP <=> ADP + GTP (R00330, EC 2.7.4.6). Catalysed by nucleoside-diphosphate kinase: ndk.

[Pyrimidine ribonucleotide biosynthesis, UMP => UDP/UTP,CDP/CTP (module M00052, partly present)]
Step 1: UMP <=> UDP. ATP + UMP <=> ADP + UDP (R00158, EC 2.7.4.22). Catalysed by uridylate kinase: pyrH (ACMG4O_09855).
Step 2: UDP <=> UTP. ATP + UDP <=> ADP + UTP (R00156, EC 2.7.4.6). Catalysed by nucleoside-diphosphate kinase: ndk.
Step 3: UTP => CTP. Reaction R00571 or R00573.
Step 4: CTP <=> CDP. ATP + CDP <=> ADP + CTP (R00570, EC 2.7.4.6). Catalysed by nucleoside-diphosphate kinase: ndk.

[Further reactions]
* Uracil => UMP. UMP + Diphosphate <=> Uracil + 5-Phospho-alpha-D-ribose 1-diphosphate (R00966, EC 2.4.2.9). Catalysed by uracil phosphoribosyltransferase: upp (ACMG4O_06195).
* dUMP => dUDP. ATP + dUMP <=> ADP + dUDP (R02098, EC 2.7.4.9). Catalysed by dTMP kinase: tmk.
* dCTP => dUTP. dCTP + H2O <=> dUTP + Ammonia (R02325, EC 3.5.4.13). Catalysed by dCTP deaminase: dcd (ACMG4O_12450).
* dTTP => dTMP. dTTP + H2O <=> dTMP + Diphosphate (R11323, EC 3.6.1.9). Catalysed by nucleoside triphosphate diphosphatase: mazG (ACMG4O_08100).
* ATP => AMP. ATP + H2O <=> AMP + Diphosphate (R00087, EC 3.6.1.9). Catalysed by nucleoside triphosphate diphosphatase: mazG.
* GTP => GMP. GTP + H2O <=> GMP + Diphosphate (R00426, EC 3.6.1.9). Catalysed by nucleoside triphosphate diphosphatase: mazG.
* UTP => UMP. UTP + H2O <=> UMP + Diphosphate (R00662, EC 3.6.1.9). Catalysed by nucleoside triphosphate diphosphatase: mazG.
* CTP => CMP. CTP + H2O <=> CMP + Diphosphate (R00515, EC 3.6.1.9). Catalysed by nucleoside triphosphate diphosphatase: mazG.
* dIDP <=> dITP. ATP + dIDP <=> ADP + dITP (R03530, EC 2.7.4.6). Catalysed by nucleoside-diphosphate kinase: ndk.
* IDP <=> ITP. ATP + IDP <=> ADP + ITP (R00722, EC 2.7.4.6). Catalysed by nucleoside-diphosphate kinase: ndk.

[Modules complete in this genome]
* Adenine ribonucleotide biosynthesis, IMP => ADP,ATP (M00049)
